# Tryptophan metabolism - Nocardioides sp. TF02-7
KEGG pathway nof00380
Organism: Nocardioides sp. TF02-7 (Prokaryotes > Bacteria > Actinomycetota > Nocardioides)
Genes are placed on KEGG's reference pathway by orthology. The organism may not use every step.
Only part of this genome's gene assignments is listed here.
Class: Metabolism > Amino acid metabolism

## Reactions
* 3-Hydroxyanthranilate => Cinnavalininate. 2 3-Hydroxyanthranilate + 4 Oxygen <=> Cinnavalininate + 2 Superoxide + 2 Hydrogen peroxide + 2 H+ (R02670, EC 1.11.1.21). Catalysed by catalase-peroxidase: katG (MF408_05650).
* 2-Oxoadipate => Glutaryl-CoA. 2-Oxoadipate + CoA + NAD+ <=> Glutaryl-CoA + CO2 + NADH + H+ (R01933, EC 1.2.1.-). Catalysed by dihydrolipoyl dehydrogenase: lpdA (MF408_23835).
* Crotonoyl-CoA => (S)-3-Hydroxybutanoyl-CoA. (S)-3-Hydroxybutanoyl-CoA <=> Crotonoyl-CoA + H2O (R03026, EC 4.2.1.17). Catalysed by enoyl-CoA hydratase: MF408_01070.
* Acetoacetyl-CoA => Acetyl-CoA. 2 Acetyl-CoA <=> CoA + Acetoacetyl-CoA (R00238, EC 2.3.1.9). Catalysed by acetyl-CoA C-acetyltransferase: MF408_16650.
